Lysine biosynthesis in Burkholderia cepacia (strain J2315 / LMG 16656)
Subsystem of Path2Models BMID000000141094, a genome-scale metabolic model of Burkholderia cepacia (strain J2315 / LMG 16656). It holds 17 reactions and 40 genes.
The model assigns no subsystems; reactions are grouped by the KEGG pathway of their KEGG reaction, so a group may be only a fragment of its pathway. Arrows are two-way because the pipeline did not curate directions.

1. ATP:L-aspartate 4-phosphotransferase (MNXR861_i), EC 2.7.2.4
   ATP + L-aspartate(1-) <-> 4-phosphonato-L-aspartic acid(2-) + ADP  (intracellular)
   Genes: BCAL2146 or MetaCyc_GJI4_2194_MONOMER

2. L-Aspartate-4-semialdehyde:NADP+ oxidoreductase (phosphorylating) (MNXR832_i), EC 1.2.1.11
   H(+) + 4-phosphonato-L-aspartic acid(2-) + NADPH <-> L-aspartate 4-semialdehyde + NADP(+) + phosphate  (intracellular)
   Genes: BCAM0986 or MetaCyc_GJI4_4609_MONOMER

3. L-Homoserine:NAD+ oxidoreductase (MNXR3044_i), EC 1.1.1.3
   H(+) + NADH(2-) + L-aspartate 4-semialdehyde <-> L-homoserine zwitterion + NAD(+)  (intracellular)
   Genes: BCAL1926

4. L-homoserine:NADP+ oxidoreductase (MNXR3045_i), EC 1.1.1.3
   H(+) + L-aspartate 4-semialdehyde + NADPH <-> L-homoserine zwitterion + NADP(+)  (intracellular)
   Genes: BCAL1926 or MetaCyc_GJI4_1962_MONOMER

5. 2,3,4,5-Tetrahydrodipicolinate:NADP+ oxidoreductase (MNXR1556_i), EC 1.3.1.26
   H(+) + NADPH + (S)-2,3-dihydrodipicolinate <-> (S)-2,3,4,5-tetrahydrodipicolinate(2-) + NADP(+)  (intracellular)
   Genes: BCAL3376

6. 2,3,4,5-Tetrahydrodipicolinate:NAD+ oxidoreductase (MNXR15595_i), EC 1.3.1.26
   H(+) + NADH(2-) + (S)-2,3-dihydrodipicolinate <-> (S)-2,3,4,5-tetrahydrodipicolinate(2-) + NAD(+)  (intracellular)
   Genes: BCAL3376

7. Succinyl-CoA:2,3,4,5-tetrahydropyridine-2,6-dicarboxylate N-succinyltransferase (MNXR5036_i), EC 2.3.1.117
   H2O + (S)-2,3,4,5-tetrahydrodipicolinate(2-) + succinyl-CoA(5-) <-> CoA + L-2-succinylamino-6-oxoheptanedioate(3-)  (intracellular)
   Genes: BCAL2101

8. N-Succinyl-L-2,6-diaminoheptanedioate:2-oxoglutarate amino-transferase (MNXR32377_i), EC 2.6.1.17
   L-2-succinylamino-6-oxoheptanedioate(3-) + L-glutamate <-> N-(3-carboxylatopropionyl)-LL-2,6-diaminopimelate(2-) + 2-oxoglutarate  (intracellular)
   Genes: BCAL1059 or BCAL2100 or BCAL2701 or MetaCyc_GJI4_1089_MONOMER or MetaCyc_GJI4_2138_MONOMER

9. L-2-aminoadipate:2-oxoglutarate aminotransferase (MNXR30562_i), EC 2.6.1.39
   2-oxoglutarate + L-2-aminoadipate <-> 2-oxoadipate(2-) + L-glutamate  (intracellular)
   Genes: BCAL2446

10. N-Succinyl-LL-2,6-diaminoheptanedioate amidohydrolase (MNXR4792_i), EC 3.5.1.18
   succinate(2-) + (2S,6S)-2,6-diaminopimelic acid dizwitterion <-> N-(3-carboxylatopropionyl)-LL-2,6-diaminopimelate(2-) + H2O  (intracellular)
   Genes: BCAL2103 or MetaCyc_GJI4_2141_MONOMER

11. R04336 (MNXR15641_i), EC 3.5.99.-
   H(+) + H2O + (S)-2,3,4,5-tetrahydrodipicolinate(2-) <-> (S)-2-amino-6-oxopimelate  (intracellular)

12. L-aspartate-4-semialdehyde hydro-lyase [adding pyruvate and cyclizing; (2S,4S)-4-hydroxy-2,3,4,5-tetrahydrodipicolinate-forming] (MNXR61396_i), EC 4.3.3.-, 4.3.3.7
   pyruvate + L-aspartate 4-semialdehyde <-> H(+) + H2O + (4S)-4-hydroxy-2,3,4,5-tetrahydro-(2S)-dipicolinate  (intracellular)
   Genes: BCAL0644 or BCAL2167 or BCAM0104 or BCAM1266 or BCAM2771 or BCAS0102 or MetaCyc_GJI4_6583_MONOMER or MetaCyc_GJI4_3724_MONOMER or MetaCyc_GJI4_4889_MONOMER or MetaCyc_GJI4_6412_MONOMER or MetaCyc_GJI4_673_MONOMER or MetaCyc_GJI4_2213_MONOMER

13. UDP-N-acetylmuramoyl-L-alanyl-D-glutamyl-meso-2,6-diaminoheptanedioate:D-alanyl-D-alanine ligase(ADP-forming) (MNXR5251_i), EC 6.3.2.10, 6.3.2.15
   H(+) + UDP-N-acetylmuramoyl-L-alanyl-D-glutamyl-6-carboxy-L-lysyl-D-alanyl-D-alanine + ADP + phosphate <-> UDP-N-acetylmuramoyl-L-alanyl-D-gamma-glutamyl-meso-2,6-diaminoheptanedioate(4-) + ATP + D-alanyl-D-alanine  (intracellular)
   Genes: BCAL3466 or MetaCyc_GJI4_3547_MONOMER

14. UDP-N-acetylmuramoyl-L-alanyl-D-glutamate:(L)-meso-2,6-diaminoheptanedioate gamma-ligase (ADP-forming) (MNXR5186_i), EC 6.3.2.13
   H(+) + UDP-N-acetylmuramoyl-L-alanyl-D-gamma-glutamyl-meso-2,6-diaminoheptanedioate(4-) + ADP + phosphate <-> ATP + meso-2,6-diaminopimelic acid dizwitterion + UDP-N-acetylmuramoyl-L-alanyl-D-glutamate(4-)  (intracellular)
   Genes: BCAL3467 or MetaCyc_GJI4_3548_MONOMER

15. LL-2,6-Diaminoheptanedioate 2-epimerase (MNXR1432_i), EC 5.1.1.7
   (2S,6S)-2,6-diaminopimelic acid dizwitterion <-> meso-2,6-diaminopimelic acid dizwitterion  (intracellular)
   Genes: BCAL0507 or BCAM2747 or MetaCyc_GJI4_536_MONOMER

16. meso-2,6-diaminoheptanedioate carboxy-lyase (L-lysine-forming) (MNXR1430_i), EC 4.1.1.20
   H(+) + meso-2,6-diaminopimelic acid dizwitterion <-> CO(2) + L-lysinium(1+)  (intracellular)
   Genes: BCAM2076 or BCAS0211 or MetaCyc_GJI4_5704_MONOMER

17. 2-Hydroxybutane-1,2,4-tricarboxylate hydro-lyase (MNXR3441_i), EC 4.2.1.114, 4.2.1.36, 4.2.1.79
   H2O + but-1-ene-1,2,4-tricarboxylate <-> (2R)-homocitrate  (intracellular)
   Genes: BCAM0961 or BCAM2701